1316254.3 (emmamglass/PATHGENN), a genome-scale metabolic model of Veillonella parvula HSIVP1: subsystems with one or two reactions
The model file names no subsystems; reactions are grouped by the subsystem or pathway that their identifiers have in BiGG, VMH, KEGG or MetaCyc, so a group may be only a fragment of its pathway.
Identifiers like sala:ESZ53_04855 are KEGG genes, often of other species, which seem to stand in for this genome's matching genes.

Butirosin and neomycin biosynthesis
- NAD + FMNH2 ⇌ NADH + FMN + H+ in the cytosol. FMNH2:NAD+ oxidoreductase (EC 1.5.1.-, 1.5.1.29, 1.5.1.39), encoded by sala:ESZ53_04855 or ncl:C5F47_05515.
- NADPH + FMN + H+ ⇌ NADP + FMNH2 in the cytosol. FMN reductase (EC 1.5.1.-, 1.5.1.29, 1.5.1.38), encoded by sala:ESZ53_04855 or ncl:C5F47_05515.

Biosynthesis of ansamycins
- ribose-5-phosphate + Aminofructose 6-phosphate ⇌ Iminoerythrose 4-phosphate + Sedoheptulose7-phosphate in the cytosol. 1-deoxy-1-imino-D-erythrose 4-phosphate synthase (EC 2.2.1.1), encoded by vpr:Vpar_0805 or vpr:Vpar_0806.

superpathway of seleno-compound metabolism
- O-Acetyl-L-serine + Selenide ⇌ Acetate + Selenocysteine in the cytosol. O3-Acetyl-L-serine acetate-lyase (adding hydrogen sulfide) (EC 2.5.1.47), encoded by vpr:Vpar_0141 or vpr:Vpar_1580.

pyruvate fermentation to acetate and lactate I
- Pyruvate + NAD + CoA ⇌ Acetyl-CoA + NADH + CO2 in the cytosol. Pyruvate Dehydrogenase (EC 1.2.1.-, 1.2.1.M10, 1.2.4.1), encoded by tpe:Tpen_1824.

superpathway of cytosolic glycolysis (plants), pyruvate dehydrogenase and TCA cycle
- NAD + CoA + 2-Oxoglutarate ⇌ NADH + CO2 + Succinyl-CoA in the cytosol. 2-Oxoglutarate dehydrogenase complex (EC 1.2.1.M9, 1.2.4.2, 1.8.1.4), encoded by tpe:Tpen_1824.

Limonene and pinene degradation
- (4S,7R)-4-Isopropenyl-7-methyl-2-oxo-oxepanone + H2O → (3S)-6-Hydroxy-3-isopropenyl-heptanoate + H+ in the cytosol. 4-isopropenyl-7-methyloxepan-2-one lactonohydrolase (EC 3.1.1.83), encoded by kphy:AOZ06_24390 or lmoi:VV02_08280 or lmoi:VV02_16325.
- Perillaldehyde + H2O + NAD ⇌ Perillic acid + NADH + 2 H+ in the cytosol. Aldehyde:NAD+ oxidoreductase (EC 1.2.1.3), encoded by vpr:Vpar_1382.

Caprolactam degradation
- 2-Oxepanone + H2O → 6-Hydroxyhexanoate + H+ in the cytosol. epsilon-Caprolactone lactonohydrolase (EC 3.1.1.-, 3.1.1.17), encoded by kphy:AOZ06_24390 or lmoi:VV02_08280 or lmoi:VV02_16325.

enterobacterial common antigen biosynthesis
- UDP-N-acetylglucosamine + Undecaprenylphosphate ⇌ UMP + Undecaprenyl diphospho N-acetyl-glucosamine in the cytosol. Udp-N-Acetyl-D-Glucosamine:Undecaprenyl-Phosphate N-Acetyl-D-Glucosamine Phosphotransferase (EC 2.7.8.33), encoded by vpr:Vpar_1542.

Sphingolipid metabolism
- Sulfatide + H2O ⇌ Cerebroside + Sulfate + H+ in the cytosol. Sulfatide sulfohydrolase (EC 3.1.6.1, 3.1.6.8), encoded by vir:X953_15095.

Steroid hormone biosynthesis
- Estrone 3-sulfate + H2O → Estrone + Sulfate + H+ in the cytosol. Estrone 3-sulfate sulfohydrolase (EC 3.1.6.1, 3.1.6.2), encoded by vir:X953_15095.

Starch and sucrose metabolism
- UDPglucuronate ⇌ UDPgalacturonate in the cytosol. UDP glucuronic epimerase (EC 5.1.3.6), encoded by deo:CAY53_10930 or vpr:Vpar_0682.
- H+ + UDPglucuronate → UDP-xylose + CO2 in the cytosol. Udp-Glucuronate Decarboxylase (EC 4.1.1.35), encoded by vpr:Vpar_0676 or vpr:Vpar_0033.

cyanate degradation
- H+ + H2CO3 ⇌ H2O + CO2 in the cytosol. Carbonic acid hydro-lyase (EC 4.2.1.1), encoded by app:CAP2UW1_4334 or mne:D174_11765 or alg:AQULUS_11450 or vpr:Vpar_0233 or vpr:Vpar_1311.

Phosphonate and phosphinate metabolism
- Demethylphosphinothricin + Acetyl-CoA ⇌ N-Adpt + CoA + H+ in the cytosol. acetyl-CoA:demethylphosphinothricin N-acetyltransferase (EC 2.3.1.-, 2.3.1.183), encoded by svc:STVA_27230.

Arachidonic acid metabolism
- 15(S)-HPETE + 2 GSH → 15(S)-HETE + H2O + Oxidized glutathione in the cytosol. Glutathione: 15-HPETE oxidoreductase (EC 1.11.1.9), encoded by vpr:Vpar_1713.
- 5(S)-HPETE + 2 GSH → 5-HETE + H2O + Oxidized glutathione in the cytosol. Glutathione: 5-HPETE oxidoreductase (EC 1.11.1.9), encoded by vpr:Vpar_1713.

Benzoate degradation
- 4-Carboxymuconolactone + H+ → 3-oxoadipate-enol-lactone + CO2 in the cytosol. 4-Carboxymuconolactone carboxy-lyase (EC 4.1.1.44), encoded by vpr:Vpar_1776 or asu:Asuc_1308.
- 2-Hydroxymuconate ⇌ 4-Oxalocrotonate in the cytosol. 4-oxalocrotonate tautomerase (EC 5.3.2.-, 5.3.2.6), encoded by vpr:Vpar_1055.

Xylene degradation
- 2-Hydroxy-5-methyl-cis,cis-muconate ⇌ 2-Oxo-5-methyl-cis-muconate in the cytosol. 2-Hydroxy-5-Methyl-Cis,Cis-Muconate 2-Oxo-5-Methyl-Cis-Muconate Isomerase (EC 5.3.2.-), encoded by vpr:Vpar_1055.

Styrene degradation
- Acrylamide + H2O → Acrylate + NH3 in the cytosol. Acrylamidase (EC 3.5.1.4), encoded by vei:Veis_0353 or lagg:B0E33_10030.

ribose phosphorylation
- Ribose ⇌ beta-D-Ribofuranose in the cytosol. D-Ribose Pyranase (EC 5.-.-.-, 5.4.99.-, 5.4.99.62), encoded by vpr:Vpar_0108.

citrate lyase activation
- ATP + Dephospho-CoA ⇌ 2'-(5''-triphosphoribosyl)-3'-dephospho-CoA + Adenine in the cytosol. Atp:3'-Dephospho-Coa 5-Triphosphoribosyltransferase (EC 2.4.2.52, 2.7.8.25), encoded by auh:AWM75_07060.

Ether lipid metabolism
- Plasmenylethanolamine + H2O ⇌ Aminoethanol + 2-Acyl-1-(1-alkenyl)-sn-glycero-3-phosphate + H+ in the cytosol. R07385 (EC 3.1.4.4), encoded by fsi:Flexsi_0525.

superpathway of (Kdo)2-lipid A biosynthesis
- D-Ribulose5-phosphate ⇌ D-Arabinose5-phosphate in the cytosol. D-Arabinose-5-Phosphate Aldose-Ketose-Isomerase (EC 5.3.1.13), encoded by vpr:Vpar_0544.

Aminoacyl-tRNA biosynthesis
- Glu-tRNA(Gln) + H2O + ATP + L-Glutamine ⇌ Gln-tRNA(Gln) + ADP + Phosphate + L-Glutamate + H+ in the cytosol. Glu-Trna(Gln):L-Glutamine Amido-Ligase(Adp-Forming) (EC 6.3.5.7), encoded by vpr:Vpar_0997 or vpr:Vpar_0996 or vpr:Vpar_0998.
- Asn-tRNA(Asn) + ADP + Phosphate + L-Glutamate + 2 H+ ⇌ Asp-tRNA(Asn) + H2O + ATP + L-Glutamine in the cytosol. Asp-tRNA(Asn):L-glutamine amido-ligase (ADP-forming) (EC 6.3.5.6), encoded by vpr:Vpar_0997 or vpr:Vpar_0996 or vpr:Vpar_0998.

molybdenum cofactor biosynthesis
- Molybdopterin + ATP ⇌ 5'-O-{[({[(5aR,8R,9aR)-2-amino-4-oxo-6-sulfanyl-7-sulfido-3,5,5a,8,9a,10-hexahydro-4H-pyrano[3,2-g]pteridin-8-yl]methoxy}phosphinato)oxy]phosphinato}adenosine + PPi in the cytosol. ATP:molybdopterin adenylyltransferase (EC 2.7.7.75), encoded by vpr:Vpar_0475 or toc:Toce_0276.
- Molybdate + 5'-O-{[({[(5aR,8R,9aR)-2-amino-4-oxo-6-sulfanyl-7-sulfido-3,5,5a,8,9a,10-hexahydro-4H-pyrano[3,2-g]pteridin-8-yl]methoxy}phosphinato)oxy]phosphinato}adenosine + H+ ⇌ Mo-molybdopterin + H2O + AMP in the cytosol. Adenylyl-Molybdopterin:Molybdate Molybdate Transferase (Amp-Forming) (EC 2.10.1.1), encoded by iva:Isova_2221 or aai:AARI_04680 or lxl:KDY119_02433 or vpr:Vpar_1298.

Butanoate metabolism
- (S,S)-2,3-Butanediol + NAD ⇌ NADH + H+ + ACTN in the cytosol. (S,S)-Butane-2,3-diol:NAD+ oxidoreductase (EC 1.1.1.76), encoded by nca:Noca_0078.
- ACTN + NAD ⇌ DTYL + NADH + H+ in the cytosol. Acetoin:NAD+ oxidoreductase (EC 1.1.1.-, 1.1.1.304, 1.1.1.5), encoded by nca:Noca_0078.

Fatty acid elongation
- Butyryl-CoA + Acetyl-CoA ⇌ 3-Oxohexanoyl-CoA + CoA in the cytosol. Acetyl-Coa C-Acyltransferase, Putative / 3-Ketoacyl-Coa Thiolase, Putative (EC 2.3.1.16, 2.3.1.9), encoded by vpr:Vpar_0651.

Phenylpropanoid biosynthesis
- 5-Hydroxyferuloyl-CoA + S-Adenosyl-L-methionine ⇌ Sinapoyl-CoA + S-Adenosyl-homocysteine + H+ in the cytosol. S-Adenosyl-L-Methionine:Caffeoyl-Coa 3-O-Methyltransferase (EC 2.1.1.104), encoded by bce:BC4378.

S-methyl-5'-thioadenosine degradation III
- 5-Methylthioadenosine + H2O + H+ ⇌ 5'-Deoxy-5'-methylthioinosine + NH3 in the cytosol. S-Methyl-5'-Thioadenosine Amidohydrolase (EC 3.5.4.31), encoded by barc:AOA65_0827 or vpr:Vpar_0946.

Kdo transfer to lipid IVA III (Chlamydia)
- CMP-KDO + kdo2-lipid iva ⇌ Kdo3-lipid IVA + CMP + H+ in the cytosol. Cmp-3-Deoxy-D-Manno-Oct-2-Ulosonate:(Kdo)2-Lipid Iva 3-Deoxy-D-Manno-Oct-2-Ulosonate Transferase [(2->8) Glycosidic Bond-Forming] (EC 2.4.99.14), encoded by vpr:Vpar_0540 or hhl:Halha_2401 or hor:Hore_18890.

D-Arginine and D-ornithine metabolism
- D-Arginine + 2-Oxo acid ⇌ 2-Oxo-5-guanidinopentanoate + D-Amino acid in the cytosol. D-Arginine:2-oxoglutarate aminotransferase (EC 2.6.1.21), encoded by vpr:Vpar_0421.
- D-Ornithine + 2-Oxo acid ⇌ 2-Oxo-5-aminovalerate + D-Amino acid in the cytosol. D-Ornithine:2-oxoglutarate aminotransferase (EC 2.6.1.21), encoded by vpr:Vpar_0421.

Lysine degradation
- D-Lysine + 2-Oxo acid ⇌ 2-Oxo-6-aminocaproate + D-Amino acid in the cytosol. D-Lysine:2-oxocarboxylate aminotransferase (EC 2.6.1.21), encoded by vpr:Vpar_0421.

Glycosphingolipid biosynthesis - ganglio series
- GM2 + H2O ⇌ N-Acetyl-beta-D-galactosamine + GM3 in the cytosol. N-Acetyl-D-galactosaminyl-(N-acetylneuraminyl)-D-galactosyl-D- glucosylceramide N-acetylhexosaminohydrolase (EC 3.2.1.52), encoded by fbe:FF125_09250.

Taurine and hypotaurine metabolism
- ATP + Acetate ⇌ ADP + Acetylphosphate in the cytosol. Acetate Kinase (Ec:2.7.2.1) (EC 2.7.2.15), encoded by achr:C2U31_11105 or vrm:44547418_01313.
- Phosphate + Acetyl-CoA ⇌ CoA + Acetylphosphate in the cytosol. Acetyl-Coa:Phosphate Acetyltransferase (EC 2.3.1.8), encoded by vpr:Vpar_1716.

Biosynthesis of unsaturated fatty acids
- 3-Oxostearoyl-CoA + NADPH + H+ ⇌ 3-Hydroxystearoyl-CoA + NADP in the cytosol. rxn07573 (EC 1.1.1.-), encoded by vpr:Vpar_0699.

Metabolism of xenobiotics by cytochrome P450
- Chloral hydrate + NADH + H+ ⇌ Trichloroethanol + H2O + NAD in the cytosol. Trichloroethanol:NAD+ oxidoreductase (EC 1.1.1.1), encoded by toc:Toce_0214.

Naphthalene degradation
- (2-Naphthyl)methanol + NAD ⇌ 2-Naphthaldehyde + NADH + H+ in the cytosol. Alcohol:Nad+ Oxidoreductase (EC 1.1.1.1), encoded by toc:Toce_0214.
- 1-Naphthalenemethanol + NAD ⇌ 1-Naphthaldehyde + NADH + H+ in the cytosol. 1-Hydroxymethylnaphthalene:Nad+ Oxidoreductase (EC 1.1.1.1), encoded by toc:Toce_0214.

Retinol metabolism
- Retinol + NAD ⇌ Retinal + NADH + H+ in the cytosol. Retinol Dehydrogenase (EC 1.1.1.1, 1.1.1.105), encoded by toc:Toce_0214.

glycerol degradation V
- Phosphoenolpyruvate + Glycerone → Pyruvate + Glycerone-phosphate in the cytosol. Phosphoenolpyruvate:glycerone phosphotransferase (EC 2.7.1.121), encoded by alf:CFBP5473_16445.

C5-Branched dibasic acid metabolism
- cis-Aconitate + H+ → Itaconate + CO2 in the cytosol. cis-Aconitate carboxy-lyase (EC 4.1.1.6), encoded by frp:AX769_07395.

L-methionine biosynthesis IV (archaea)
- 2 Reduced-ferredoxins + 3 H+ + H2S + L-Aspartate4-semialdehyde ⇌ 2 Oxidized-ferredoxins + H2O + Homocysteine in the cytosol. rxn41427_c (EC 2.8.1.m), no gene assigned.

L-proline biosynthesis II (from arginine)
- H2O + 2 H+ + Citrulline ⇌ CO2 + NH3 + Ornithine in the cytosol. L-Citrulline N5-carbamoyldihydrolase (EC 3.5.1.20), no gene assigned.

L-lysine biosynthesis I
- Pyruvate + L-Aspartate4-semialdehyde → 2 H2O + H+ + Dihydrodipicolinate in the cytosol. Dihydrodipicolinic Acid Synthase (EC 4.2.1.52), no gene assigned.

superpathway of phospholipid biosynthesis I (bacteria)
- Glycerol-3-phosphate + strcoa ⇌ 1-octadecanoyl-sn-glycerol 3-phosphate + CoA in the cytosol. Acyl-Coa:Sn-Glycerol-3-Phosphate 1-O-Acyltransferase (EC 2.3.1.15), no gene assigned.

pyoverdine I biosynthesis
- L-2,4-Diaminobutyrate + 2 N5-formyl-N5-hydroxy-L-ornithine + 11 ATP + L-Glutamate + L-Lysine + L-Arginine + 2 L-Serine + L-Tyrosine + 2 L-Threonine ⇌ ferribactin + H2O + 11 PPi + 11 AMP + 22 H+ in the cytosol. rxn42091_c, no gene assigned.
- 2 N5-formyl-N5-hydroxy-L-ornithine + L-Glutamate + L-Lysine + L-Arginine + 2 L-Serine + L-Tyrosine + 2 L-Threonine + L-2,4-Diaminobutyrate ⇌ ferribactin + 12 H2O in the cytosol. RXN-11126, no gene assigned.

iron reduction and absorption
- 2 Fe2+ [extracellular] ⇌ 2 Fe2+ [cytosol]. RXN-9458.ce, no gene assigned.